Streptomycin biosynthesis in Pseudomonas aeruginosa
Subsystem of Pseudomonas_aeruginosa_W25637_SEED_model (liaochen1988/Source_code_for_Pseudomonas_Metabolomics_Paper), a genome-scale metabolic model of Pseudomonas aeruginosa. It holds 6 reactions and 7 genes.
The model file names no subsystems; reactions are grouped by the subsystem or pathway that their identifiers have in BiGG, VMH, KEGG or MetaCyc, so a group may be only a fragment of its pathway.

1. dTTP:alpha-D-glucose-1-phosphate thymidylyltransferase (rxn01675_c0), EC 2.7.7.24
   Glucose-1-phosphate + TTP ⇌ PPi + dTDPglucose  (cytosol_0)
   Genes: fig|287.6634.peg.6554

2. dTDPglucose 4,6-hydro-lyase (rxn01997_c0), EC 4.2.1.46
   dTDPglucose → H2O + dTDP-4-oxo-6-deoxy-D-glucose  (cytosol_0)
   Genes: fig|287.6634.peg.6552

3. dTDP-4-dehydro-6-deoxy-D-glucose 3,5-epimerase (rxn02000_c0), EC 5.1.3.13
   dTDP-4-oxo-6-deoxy-D-glucose ⇌ dTDP-4-oxo-L-rhamnose  (cytosol_0)
   Genes: fig|287.6634.peg.6555

4. dTDP-6-deoxy-L-mannose:NADP+ 4-oxidoreductase (rxn02003_c0), EC 1.1.1.133
   NADP + dTDP-rhamnose ⇌ NADPH + H+ + dTDP-4-oxo-L-rhamnose  (cytosol_0)
   Genes: (fig|287.6634.peg.6553 or fig|287.6634.peg.935) or (fig|287.6634.peg.935 or fig|287.6634.peg.6553)

5. 1D myo Inositol 3 phosphate phosphohydrolase (rxn00883_c0), EC 3.1.3.25
   H2O + Inositol 3-phosphate → Phosphate + L-Inositol  (cytosol_0)
   Genes: fig|287.6634.peg.1285

6. ATP:D-glucose 6-phosphotransferase (rxn00216_c0), EC 2.7.1.1, 2.7.1.2
   ATP + D-Glucose ⇌ ADP + H+ + D-glucose-6-phosphate  (cytosol_0)
   Genes: fig|287.6634.peg.1990